One subsystem of acIB-AMD-7 (joshamilton/Hamilton_acI_2017), a genome-scale metabolic model of an organism or community that the file does not name: 6 reactions and 7 genes.
The model file names no subsystems; reactions are grouped by the subsystem or pathway that their identifiers have in BiGG, VMH, KEGG or MetaCyc, so a group may be only a fragment of its pathway.

- 4-(Phosphonooxy)-threonine -> 4-Hydroxy-L-threonine in the cytosol. O-Phospho-4-hydroxy-L-threonine phospho-lyase (adding water) (EC 4.2.3.1), encoded by acIB-AMD-7_CDS_1800 or acIB-AMD-7_CDS_1974.
- Pyridoxamine phosphate -> Pyridoxal phosphate in the cytosol. Pyridoxamine-5'-phosphate:oxygen oxidoreductase (deaminating) (EC 1.4.3.5), encoded by acIB-AMD-7_CDS_1605.
- Glyceraldehyde3-phosphate + D-Ribulose5-phosphate -> Pyridoxal phosphate in the cytosol. rxn05144, encoded by acIB-AMD-7_CDS_1003 or acIB-AMD-7_CDS_1004.
- D-Erythrose4-phosphate -> 4-Phosphoerythronate in the cytosol. D-erythrose 4-phosphate:NAD+ oxidoreductase (EC 1.2.1.72), encoded by acIB-AMD-7_CDS_1593.
- Pyridoxine phosphate -> Pyridoxal phosphate in the cytosol. Pyridoxine 5-phosphate:oxygen oxidoreductase (deaminating) (EC 1.4.3.5), encoded by acIB-AMD-7_CDS_1605.
- 4-(Phosphonooxy)-threonine <-> 2-Oxo-3-hydroxy-4-phosphobutanoate in the cytosol. O-Phospho-4-hydroxy-L-threonine:2-oxoglutarate aminotransferase (EC 2.6.1.52), encoded by acIB-AMD-7_CDS_1603.

Genes: acIB-AMD-7_CDS_1800, acIB-AMD-7_CDS_1974, acIB-AMD-7_CDS_1605, acIB-AMD-7_CDS_1003, acIB-AMD-7_CDS_1004, acIB-AMD-7_CDS_1593, acIB-AMD-7_CDS_1603

Subsystem: Vitamin B6 metabolism